Alanine and aspartate metabolism in Helicobacter pylori 52
Subsystem of AGORA2 Helicobacter pylori 52, a genome-scale metabolic model of Helicobacter pylori 52, version 2.01. It holds 9 reactions and 13 genes.
Reactions are grouped by the subsystem they have in other AGORA2 strains.

reaction | equation | compartment | EC | gene rule | PMID
Alanine dehydrogenase (EC 1.4.1.1) | L-alanine + H2O + NAD+ <=> H+ + NADH + Ammonium + Pyruvate | cytoplasm | 1.4.1.1 | HPKB_RS07290 or WP_000152100.1 | -
Alanine Racemase | L-alanine <=> D-alanine | cytoplasm | 5.1.1.1 | WP_000917946.1 or HPKB_RS04635 | -
D-alanine--D-alanine ligase (EC 6.3.2.4) | 2 D-alanine + ATP => ADP + D-Alanyl-D-alanine + H+ + phosphate | cytoplasm | 6.3.2.4 | - | -
D-Amino acid dehydrogenase | D-alanine + FAD + H2O => FADH2 + Ammonium + Pyruvate | cytoplasm | 1.4.99.1 | HPKB_RS04645 | -
L Aspartate ammonia ligase ADP forming, irreversible | L-aspartate + ATP + Ammonium => ADP + L-asparagine + H+ + phosphate | cytoplasm | - | WP_001196105.1 | -
L-Asparagine:hydroxylamine gamma-aspartyltransferase | L-asparagine + H+ + Hydroxylamine <=> L-Aspartylhydroxamate + Ammonium | cytoplasm | - | WP_000117408.1 | -
L-Asparagine Amidohydrolase / Cyanoamino Acid Metabolism / Nitrogen Metabolism Ec:3.5.1.1 Ec:3.5.1.38 | L-asparagine + H2O => L-aspartate + Ammonium | cytoplasm | 3.5.1.38 | HPKB_RS03185 or WP_014533449.1 | -
L-aspartase | L-aspartate => Fumarate + Ammonium | cytoplasm | 4.3.1.1 | HPKB_RS03545 or WP_001217500.1 | -
Aspartate Transaminase | 2-Oxoglutarate + L-aspartate <=> L-glutamate + Oxaloacetate | cytoplasm | 2.6.1.1 | WP_000967314.1 or HPKB_RS03435 | -

Genes: HPKB_RS07290, WP_000152100.1, WP_000917946.1, HPKB_RS04635, WP_001196105.1, HPKB_RS03545, WP_001217500.1, WP_000967314.1, HPKB_RS03435, HPKB_RS04645, WP_000117408.1, HPKB_RS03185, WP_014533449.1